Cysteine and methionine metabolism in Lacticaseibacillus rhamnosus
Subsystem of Lactobacillus rhamnosus strain ASCC 3016 (Tjmoutinho/Lactobacillus), a genome-scale metabolic model of Lacticaseibacillus rhamnosus. It holds 9 reactions and 12 genes.
The model file names no subsystems; reactions are grouped by the subsystem or pathway that their identifiers have in BiGG, VMH, KEGG or MetaCyc, so a group may be only a fragment of its pathway.

reaction | equation | compartment | EC | gene rule | PMID
rxn01021_c: Methylthioadenosine methylthioribohydrolase | H2O + 5-Methylthioadenosine ⇌ Adenine + 5-Methylthio-D-ribose | cytosol | 3.2.2.16, 3.2.2.9 | 47715_._209_._peg_._1938 and 47715_._209_._peg_._1938 | -
rxn00143_c: S-Adenosyl-L-homocysteine homocysteinylribohydrolase | H2O + S-Adenosyl-homocysteine ⇌ Adenine + S-Ribosylhomocysteine | cytosol | 3.2.2.9 | 47715_._209_._peg_._1938 and 47715_._209_._peg_._1938 | -
rxn03052_c: 5-Methyltetrahydropteroyltri-L-glutamate:L-homocysteine S-methyltransferase | Homocysteine + 5-Methyltetrahydropteroyltri-L-glutamate ⇌ L-Methionine + Tetrahydropteroyltri-L-glutamate | cytosol | 2.1.1.14 | 47715_._209_._peg_._421 | -
rxn00126_c: ATP:L-methionine S-adenosyltransferase | H2O + ATP + L-Methionine → Phosphate + PPi + S-Adenosyl-L-methionine + H+ | cytosol | 2.5.1.6 | 47715_._209_._peg_._2154 | -
rxn05108_c: 2-keto-4-methylthiobutyrate transamination | L-Glutamate + 4-methylthio 2-oxobutyrate ⇌ 2-Oxoglutarate + L-Methionine | cytosol | 2.6.1.5, 2.6.1.57 | 47715_._209_._peg_._1569 | -
rxn02228_c: 3-Mercaptolactate:NAD+ oxidoreductase | NAD + 3-Mercaptolactate ⇌ NADH + H+ + Mercaptopyruvate | cytosol | 1.1.1.27 | 47715_._209_._peg_._1257 or 47715_._209_._peg_._1961 or 47715_._209_._peg_._431 or 47715_._209_._peg_._690 | -
rxn01304_c: Succinyl-CoA:L-homoserine O-succinyltransferase | Succinyl-CoA + L-Homoserine → CoA + O-Succinyl-L-homoserine | cytosol | 2.3.1.46 | 47715_._209_._peg_._395 | -
rxn00649_c: O3-acetyl-L-serine:hydrogen-sulfide 2-amino-2-carboxyethyltransferase | H2S + O-Acetyl-L-serine → Acetate + L-Cysteine | cytosol | 2.5.1.47, 2.5.1.65 | 47715_._209_._peg_._396 | -
rxn00566_c: L-Cysteine hydrogen-sulfide-lyase (deaminating; pyruvate-forming) | H2O + L-Cysteine → NH3 + Pyruvate + H+ + H2S | cytosol | 4.1.99.1, 4.4.1.1, 4.4.1.28 | 47715_._209_._peg_._399 or 47715_._209_._peg_._2170 | -

Genes: 47715_._209_._peg_._1938, 47715_._209_._peg_._396, 47715_._209_._peg_._421, 47715_._209_._peg_._399, 47715_._209_._peg_._2170, 47715_._209_._peg_._2154, 47715_._209_._peg_._1257, 47715_._209_._peg_._1961, 47715_._209_._peg_._431, 47715_._209_._peg_._690, 47715_._209_._peg_._1569, 47715_._209_._peg_._395